Cardiolipin Biosynthesis CL(a-13:0/i-14:0/i-20:0/i-24:0) (SMP0046167, PW047073)

Organism: Homo sapiens
Category: Disease

Summary:
Cardiolipin (CL) is an important component of the inner mitochondrial membrane where it constitutes about 20% of the total lipid composition. It is essential for the optimal function of numerous enzymes that are involved in mitochondrial energy metabolism. (Wikipedia) Cardiolipin biosynthesis occurs mainly in the mitochondria, but there also exists an alternative synthesis route for CDP-diacylglycerol that takes place in the endoplasmic reticulum. This second route may supplement this pathway. All membrane-localized enzymes are coloured dark green in the image. First, dihydroxyacetone phosphate (or glycerone phosphate) from glycolysis is used by the cytosolic enzyme glycerol-3-phosphate dehydrogenase [NAD(+)] to synthesize sn-glycerol 3-phosphate. Second, the mitochondrial outer membrane enzyme glycerol-3-phosphate acyltransferase esterifies an acyl-group to the sn-1 position of sn-glycerol 3-phosphate to form 1-acyl-sn-glycerol 3-phosphate (lysophosphatidic acid or LPA). Third, the enzyme 1-acyl-sn-glycerol-3-phosphate acyltransferase converts LPA into phosphatidic acid (PA or 1,2-diacyl-sn-glycerol 3-phosphate) by esterifying an acyl-group to the sn-2 position of the glycerol backbone. PA is then transferred to the inner mitochondrial membrane to continue cardiolipin synthesis. Fourth, magnesium-dependent phosphatidate cytidylyltransferase catalyzes the conversion of PA into CDP-diacylglycerol. Fifth, CDP-diacylglycerol--glycerol-3-phosphate 3-phosphatidyltransferase synthesizes phosphatidylglycerophosphate (PGP). Sixth, phosphatidylglycerophosphatase and protein-tyrosine phosphatase dephosphorylates PGP to form phosphatidylglycerol (PG). Last, cardiolipin synthase catalyzes the synthesis of cardiolipin by transferring a phosphatidyl group from a second CDP-diacylglycerol to PG. It requires a divalent metal cation cofactor. Newly synthesized cardiolipins undergo remodeling, a process carried out by the enzyme tafazzin. A mutated tafazzin gene disrupts this post-synthetic remodeling and causes Barth syndrome (BTHS), an X-linked human disease (PMID: 16973164). BTHS patients seem to lack acyl specificity and consequently, many potential cardiolipin species can exist (PMID: 16226238).

Steps:
1. NADH + Dihydroxyacetone phosphate + Hydrogen Ion => NAD + Glycerol 3-phosphate; catalyst: Glycerol-3-phosphate dehydrogenase [NAD(+)], cytoplasmic (GPD1)
2. Anteisotridecanoyl-CoA + Glycerol 3-phosphate => Coenzyme A + LPA(a-13:0/0:0); catalyst: Glycerol-3-phosphate acyltransferase 1, mitochondrial (GPAM)
3. LPA(a-13:0/0:0) + Isotetradecanoyl-CoA => Coenzyme A + PA(a-13:0/i-14:0); catalyst: 1-acyl-sn-glycerol-3-phosphate acyltransferase epsilon (AGPAT5)
4. Cytidine triphosphate + PA(a-13:0/i-14:0) => CDP-DG(a-13:0/i-14:0) + Pyrophosphate; catalyst: Phosphatidate cytidylyltransferase 2 (CDS2); EC 2.7.7.41
5. CDP-DG(a-13:0/i-14:0) + Glycerol 3-phosphate => Cytidine monophosphate + PGP(a-13:0/i-14:0); catalyst: CDP-diacylglycerol--glycerol-3-phosphate 3-phosphatidyltransferase, mitochondrial (PGS1); EC 2.7.8.5
6. Water + PGP(a-13:0/i-14:0) => PG(a-13:0/i-14:0) + Phosphate; catalyst: Phosphatidylglycerophosphatase and protein-tyrosine phosphatase 1 (PTPMT1)
7. CDP-DG(i-20:0/i-24:0) + PG(a-13:0/i-14:0) => Cytidine monophosphate + CL(a-13:0/i-14:0/i-20:0/i-24:0); catalyst: Cardiolipin synthase (CRLS1)

Linked pathways:
Glycolysis via Dihydroxyacetone phosphate

Proteins:
Phosphatidate cytidylyltransferase 2 (CDS2, O95674); Cardiolipin synthase (CRLS1, Q9UJA2); CDP-diacylglycerol--glycerol-3-phosphate 3-phosphatidyltransferase, mitochondrial (PGS1, Q32NB8); Glycerol-3-phosphate acyltransferase 1, mitochondrial (GPAM, Q9HCL2); Glycerol-3-phosphate dehydrogenase [NAD(+)], cytoplasmic (GPD1, P21695); Phosphatidylglycerophosphatase and protein-tyrosine phosphatase 1 (PTPMT1, Q8WUK0); 1-acyl-sn-glycerol-3-phosphate acyltransferase epsilon (AGPAT5, Q9NUQ2)

Metabolites:
Anteisotridecanoyl-CoA; CDP-DG(a-13:0/i-14:0); CDP-DG(i-20:0/i-24:0); CL(a-13:0/i-14:0/i-20:0/i-24:0); Coenzyme A; Cytidine monophosphate; Cytidine triphosphate; Dihydroxyacetone phosphate; Glycerol 3-phosphate; Hydrogen Ion; Isotetradecanoyl-CoA; LPA(a-13:0/0:0); NAD; NADH; PA(a-13:0/i-14:0); PG(a-13:0/i-14:0); PGP(a-13:0/i-14:0); Phosphate; Pyrophosphate; Water

References:
PMID 16678169, PMID 21173190, PMID 22409430, PMID 18238778, PMID 16460752, PMID 24549054, PMID 7772607, PMID 14702039, PMID 17974005